Organism: Prevotella enoeca JCM 12259
Category: Metabolite Pathway / Metabolic
Propagated by homology from SMP0001902

## Summary
GTP, produced in the nucleotide de novo biosyntheis pathway, interacts with a water molecule through a GTP cyclohydrolase resulting in a formate, hydrogen ion and a 7,8-dihydroneopterin 3'-triphosphate. The latter compound interacts with a water molecule through a dihydroneopterin triphosphate pyrophosphohydrolase resulting in the release of a pyrophosphate, a hydrogen ion and a 7,8-dihydroneopterin 3'-phosphate. The latter compound interacts with water spontaneously resulting in the release of a phosphate and a 7,8 dihydroneopterin. The latter compound interacts with a dihydroneopterin aldolase resulting in the release of a glycolaldehyde and a 6-hydroxymethyl-7,8-dihydropterin. This compound then is then diphosphorylated by reacting with a ATP driven 6-hydroxymethyl-7,8-dihydropterin pyrophosphokinase resulting in the release of a hydrogen ion, an AMP and 6-hydroxymethyl-7,8-dihydropterin diphosphate. GTP interacts with a cyclic pyranopterin monophosphate synthase resulting in the release of a diphosphate and a cyclic pyranopterin phosphate. The latter compound interacts with a thiocarboxylated small subunit of molybdopterin synthase (a protein) and a water molecule through a molybdopterin synthase resulting in the release of 4 hydrogen ions, 2 small subunits of molybdopterin synthase and a molybdopterin. The molybdopterin interacts with an ATP and a hydrogen ion through a molybdopterin adenylyltransferase resulting in the release of a diphosphate and a molybdopterin adenine dinucleotide. The latter compound is then metabolized by a hydrogen ion and a molybdate through a molybdopterin molybdenumtransferase resulting in the release of an AMP, a water molecule and a molybdopterin cofactor. The molybdopterin cofactor can procede to the guanylyl molybdenum cofactor biosynthesis pathway or it can be metabolized into a cytidylyl molybdenum cofactor by interacting with a CTP and a hydrogen ion through a molybdenym cofactor cytidylyltransferase resulting in the release of a pyrophosphate and a cytidyllyl molybdenum cofactor

Pathway: GTP Degradation and Molybdenum Cofactor Biosynthesis (SMP0455004)